Organism: Mus musculus
Category: Metabolic

Steps:
1. NADH + Dihydroxyacetone phosphate + Hydrogen Ion => NAD + Glycerol 3-phosphate; catalysed by Glycerol-3-phosphate dehydrogenase [NAD(+)], cytoplasmic (Gpd1)
2. Isotetracosanoyl-CoA + Glycerol 3-phosphate => Coenzyme A + LPA(i-24:0/0:0); catalysed by Glycerol-3-phosphate acyltransferase 1, mitochondrial (Gpam)
3. Transport: LPA(i-24:0/0:0) [Mitochondrial Outer Membrane] => LPA(i-24:0/0:0) [Endoplasmic Reticulum Membrane]
4. Heptadecanoyl-CoA + LPA(i-24:0/0:0) => Coenzyme A + PA(i-24:0/17:0); catalysed by 1-acyl-sn-glycerol-3-phosphate acyltransferase beta (Agpat2)
5. PA(i-24:0/17:0) + Water => DG(i-24:0/17:0/0:0) + Phosphate; catalysed by Phosphatidate phosphatase LPIN1 (Lpin1)
6. DG(i-24:0/17:0/0:0) + Isotridecanoyl-CoA => Coenzyme A + TG(i-24:0/17:0/i-13:0); catalysed by Diacylglycerol O-acyltransferase 1 (Dgat1)

Linked pathways:
Glycolysis via Dihydroxyacetone phosphate

Proteins:
Diacylglycerol O-acyltransferase 1 (Dgat1, Q9Z2A7); Glycerol-3-phosphate acyltransferase 1, mitochondrial (Gpam, Q61586); Phosphatidate phosphatase LPIN1 (Lpin1, Q91ZP3); 1-acyl-sn-glycerol-3-phosphate acyltransferase beta (Agpat2, Q8K3K7); Glycerol-3-phosphate dehydrogenase [NAD(+)], cytoplasmic (Gpd1, P13707)

Metabolites:
Coenzyme A; DG(i-24:0/17:0/0:0); Dihydroxyacetone phosphate; Glycerol 3-phosphate; Heptadecanoyl-CoA; Hydrogen Ion; Isotetracosanoyl-CoA; Isotridecanoyl-CoA; LPA(i-24:0/0:0); NAD; NADH; PA(i-24:0/17:0); Phosphate; TG(i-24:0/17:0/i-13:0); Water

Summary:
A triglyceride (TG, triacylglycerol, TAG, or triacylglyceride) is an ester derived from glycerol and three fatty acids. Triglycerides are the main constituents of body fat in humans and other animals, as well as vegetable fat. They are also present in the blood to enable the bidirectional transference of adipose fat and blood glucose from the liver, and are a major component of human skin oils (Wikipedia). De novo biosynthesis of triglycerides is also known as the phosphatidic acid pathway, and it is mainly associated with the liver and adipose tissue. All membrane-localized enzymes are coloured dark green in the image. First, dihydroxyacetone phosphate (or glycerone phosphate) from glycolysis is used by the cytosolic enzyme glycerol-3-phosphate dehydrogenase [NAD(+)] to synthesize sn-glycerol 3-phosphate. Second, the mitochondrial outer membrane enzyme glycerol-3-phosphate acyltransferase esterifies an acyl-group to the sn-1 position of sn-glycerol 3-phosphate to form 1-acyl-sn-glycerol 3-phosphate (lysophosphatidic acid or LPA). The next three steps are localized to the endoplasmic reticulum membrane. The enzyme 1-acyl-sn-glycerol-3-phosphate acyltransferase converts LPA into phosphatidic acid (1,2-diacyl-sn-glycerol 3-phosphate) by esterifying an acyl-group to the sn-2 position of the glycerol backbone. Next, magnesium-dependent phosphatidate phosphatase catalyzes the conversion of phosphatidic acid into diacylglycerol. Last, the enzyme diacylglycerol O-acyltransferase synthesizes triacylglycerol from diacylglycerol and a fatty acyl-CoA.

Pathway: De Novo Triacylglycerol Biosynthesis TG(i-24:0/17:0/i-13:0) (SMP0104453, PW105493)